One subsystem of EMBL GEMs Coprococcus eutactus ATCC 27759, a genome-scale metabolic model of Coprococcus eutactus ATCC 27759: 5 reactions and 5 genes.
The model file names no subsystems; reactions are grouped by the subsystem or pathway that their identifiers have in BiGG, VMH, KEGG or MetaCyc, so a group may be only a fragment of its pathway.

1. Phenylacetate-CoA ligase (hydroxyphenylacetate), EC 6.2.1.-
   ATP + CoA + 4-Hydroxyphenylacetate => AMP + Diphosphate + 4 Hydroxyphenylacetyl CoA C29H42N7O18P3S  (cytosol)
   Genes: NQ536_RS13235 or WP_044997765.1

2. Phenylacetate-CoA ligase (indoleacetate)
   ATP + CoA + Indole 3 acetate => AMP + Diphosphate + S-2-(indol-3-yl)acetyl-CoA  (cytosol)
   Genes: NQ536_RS13235 or WP_044997765.1

3. Pyridoxal-5-phosphate synthase
   Glyceraldehyde 3-phosphate + L-Glutamine + Alpha-D-Ribose 5-phosphate => L-Glutamate + H+ + 3 H2O + Phosphate + Pyridoxal 5'-phosphate  (cytosol)
   Genes: pdxT and pdxS

4. Ornithine transacetylase, EC 2.3.1.35
   N2-Acetyl-L-ornithine + L-Glutamate <=> N-Acetyl-L-glutamate + Ornithine  (cytosol)
   Genes: argJ or argJ

5. Phosphoserine:homoserine phosphotransferase
   L-Homoserine + O-Phospho-L-serine => O-Phospho-L-homoserine + L-Serine  (cytosol)

Genes: argJ, NQ536_RS13235, WP_044997765.1, pdxT, pdxS

Subsystem: Amino Acid Metabolism